One subsystem of 2098.79 (emmamglass/PATHGENN), a genome-scale metabolic model of Metamycoplasma hominis: 14 reactions and 13 genes.
The model file names no subsystems; reactions are grouped by the subsystem or pathway that their identifiers have in BiGG, VMH, KEGG or MetaCyc, so a group may be only a fragment of its pathway.
Identifiers like mhom:MLBD4_02245 are KEGG genes, often of other species, which seem to stand in for this genome's matching genes.

reaction | equation | compartment | EC | gene rule | PMID
2-Phospho-D-glycerate 2,3-phosphomutase | 3-Phosphoglycerate ⇌ 2-Phospho-D-glycerate | cytosol | 5.4.2.1, 5.4.2.11, 5.4.2.12 | mhom:MLBD4_02245 | -
14-3-2-protein | 2-Phospho-D-glycerate ⇌ Phosphoenolpyruvate + H2O | cytosol | 4.2.1.11 | mho:MHO_0890 | -
ATP:pyruvate 2-O-phosphotransferase | ADP + Phosphoenolpyruvate + H+ ⇌ ATP + Pyruvate | cytosol | 2.7.1.40 | mho:MHO_4180 | -
(S)-Lactate:NAD+ oxidoreductase | L-Lactate + NAD ⇌ Pyruvate + NADH + H+ | cytosol | 1.1.1.27 | mhom:MLBD4_02110 | -
3-PGK | ATP + 3-Phosphoglycerate ⇌ 1,3-Bisphospho-D-glycerate + ADP | cytosol | 2.7.2.3 | mhom:MLBD4_00245 | -
3-phosphoglyceraldehyde dehydrogenase | NAD + Phosphate + Glyceraldehyde3-phosphate ⇌ NADH + H+ + 1,3-Bisphospho-D-glycerate | cytosol | 1.2.1.12, 1.2.1.59 | mhom:MLBD4_02985 | -
1,6-Diphosphofructose aldolase | 1,6-di-O-phosphonato-beta-D-fructofuranose ⇌ Glycerone-phosphate + Glyceraldehyde3-phosphate | cytosol | 4.1.2.13 | mho:MHO_0670 or mhn:MHP168_014 | -
Triosephosphate Isomerase | Glyceraldehyde3-phosphate ⇌ Glycerone-phosphate | cytosol | 5.3.1.1 | mhom:MLBD4_01395 | -
Phosphoglucomutase | Glucose-1-phosphate ⇌ D-glucose-6-phosphate | cytosol | 5.4.2.2, 5.4.2.5 | mhyv:MHSN_01570 | -
Glucose-6-Phosphate Isomerase | D-glucose-6-phosphate ⇌ beta-D-Glucose 6-phosphate | cytosol | 5.1.3.15, 5.3.1.9 | mhom:MLBD4_02115 | -
Glucose-6-Phosphate Isomerase | beta-D-Glucose 6-phosphate ⇌ D-fructose-6-phosphate | cytosol | 5.3.1.9 | mhom:MLBD4_02115 | -
Alpha-D-Glucose-1-Phosphate Phosphohydrolase | H2O + Glucose-1-phosphate → Phosphate + ALPHA-D-GLUCOSE | cytosol | 3.1.3.10 | mho:MHO_5140 | -
Protein-N(pai)-phosphohistidine:sugar N(pai)-phosphotransferase | Protein N-pros-phosphohistidine + ALPHA-D-GLUCOSE ⇌ Protein histidine + 6-O-phosphonato-alpha-D-glucopyranose | cytosol | 2.7.1.69 | mhj:MHJ_0591 | -
RXN-6182 | 6-O-phosphonato-alpha-D-glucopyranose ⇌ 6-O-phosphonato-beta-D-fructofuranose | cytosol | 5.3.1.9 | mhom:MLBD4_02115 | -

Subsystem: Glycolysis / Gluconeogenesis